# Styrene degradation - Acinetobacter baumannii AB030
KEGG pathway abau00643
Organism: Acinetobacter baumannii AB030 (Prokaryotes > Bacteria > other Gammaproteobacteria > Acinetobacter)
Projected from a reference pathway through KEGG orthologs, so not all of it need apply to this organism.
Class: Metabolism > Xenobiotics biodegradation and metabolism

Reactions
4-Maleylacetoacetate <=> 4-Fumarylacetoacetate (R03181, EC 5.2.1.2). Catalysed by maleylacetoacetate isomerase: IX87_14105.
4-Fumarylacetoacetate => Fumarate + Acetoacetate. Acetoacetate + Fumarate <=> 4-Fumarylacetoacetate + H2O (R01364, EC 3.7.1.2). Catalysed by fumarylacetoacetase: IX87_14100.
Acrylamide => Acrylic acid. Acrylic acid + Ammonia <=> Acrylamide + H2O (R05551, EC 3.5.1.4). Catalysed by amidase: IX87_20785.
2-Phenylacetamide => Phenylacetic acid. 2-Phenylacetamide + H2O <=> Phenylacetic acid + Ammonia (R02540, EC 3.5.1.4). Catalysed by amidase: IX87_20785.
